Organism: Mus musculus
Category: Metabolite Pathway / Metabolic
Propagated by homology from SMP0020846

Reactions and transport:
1. NADH + Dihydroxyacetone phosphate + Hydrogen Ion => NAD + Glycerol 3-phosphate; catalyst: Glycerol-3-phosphate dehydrogenase [NAD(+)], cytoplasmic (Gpd1)
2. Myristoleoyl-CoA + Glycerol 3-phosphate => Coenzyme A + LPA(14:1(9Z)/0:0); catalyst: Glycerol-3-phosphate acyltransferase 1, mitochondrial (Gpam)
3. Transport: LPA(14:1(9Z)/0:0) [Mitochondrial Outer Membrane] => LPA(14:1(9Z)/0:0) [Endoplasmic Reticulum Membrane]
4. Oleoyl-CoA + LPA(14:1(9Z)/0:0) => Coenzyme A + PA(14:1(9Z)/18:1(9Z)); catalyst: 1-acyl-sn-glycerol-3-phosphate acyltransferase beta (Agpat2)
5. Water + PA(14:1(9Z)/18:1(9Z)) => DG(14:1(9Z)/18:1(9Z)/0:0) + Phosphate; catalyst: Phosphatidate phosphatase LPIN1 (Lpin1)
6. Nervonoyl-CoA + DG(14:1(9Z)/18:1(9Z)/0:0) => Coenzyme A + TG(14:1(9Z)/18:1(9Z)/24:1(15Z)); catalyst: Diacylglycerol O-acyltransferase 1 (Dgat1)

Linked pathways:
Glycolysis via Dihydroxyacetone phosphate

Proteins:
Diacylglycerol O-acyltransferase 1 (Dgat1, Q9Z2A7); Glycerol-3-phosphate acyltransferase 1, mitochondrial (Gpam, Q61586); Phosphatidate phosphatase LPIN1 (Lpin1, Q91ZP3); 1-acyl-sn-glycerol-3-phosphate acyltransferase beta (Agpat2, Q8K3K7); Glycerol-3-phosphate dehydrogenase [NAD(+)], cytoplasmic (Gpd1, P13707)

Metabolites:
Coenzyme A; DG(14:1(9Z)/18:1(9Z)/0:0); Dihydroxyacetone phosphate; Glycerol 3-phosphate; Hydrogen Ion; LPA(14:1(9Z)/0:0); Myristoleoyl-CoA; NAD; NADH; Nervonoyl-CoA; Oleoyl-CoA; PA(14:1(9Z)/18:1(9Z)); Phosphate; TG(14:1(9Z)/18:1(9Z)/24:1(15Z)); Water

Summary:
A triglyceride (TG, triacylglycerol, TAG, or triacylglyceride) is an ester derived from glycerol and three fatty acids. Triglycerides are the main constituents of body fat in humans and other animals, as well as vegetable fat. They are also present in the blood to enable the bidirectional transference of adipose fat and blood glucose from the liver, and are a major component of human skin oils (Wikipedia). De novo biosynthesis of triglycerides is also known as the phosphatidic acid pathway, and it is mainly associated with the liver and adipose tissue. All membrane-localized enzymes are coloured dark green in the image. First, dihydroxyacetone phosphate (or glycerone phosphate) from glycolysis is used by the cytosolic enzyme glycerol-3-phosphate dehydrogenase [NAD(+)] to synthesize sn-glycerol 3-phosphate. Second, the mitochondrial outer membrane enzyme glycerol-3-phosphate acyltransferase esterifies an acyl-group to the sn-1 position of sn-glycerol 3-phosphate to form 1-acyl-sn-glycerol 3-phosphate (lysophosphatidic acid or LPA). The next three steps are localized to the endoplasmic reticulum membrane. The enzyme 1-acyl-sn-glycerol-3-phosphate acyltransferase converts LPA into phosphatidic acid (1,2-diacyl-sn-glycerol 3-phosphate) by esterifying an acyl-group to the sn-2 position of the glycerol backbone. Next, magnesium-dependent phosphatidate phosphatase catalyzes the conversion of phosphatidic acid into diacylglycerol. Last, the enzyme diacylglycerol O-acyltransferase synthesizes triacylglycerol from diacylglycerol and a fatty acyl-CoA.

References:
PMID 8944226, PMID 3027100, PMID 3755721, PMID 3015943, PMID 11792863, PMID 11138012, PMID 16141072

Pathway: De Novo Triacylglycerol Biosynthesis TG(14:1(9Z)/18:1(9Z)/24:1(15Z)) (SMP0064511, PW065521)